AGORA2 Escherichia coli KTE93: Glutathione metabolism
Organism: Escherichia coli KTE93
12 reactions and 23 genes.

- L-cysteinylglycine + Water -> L-cysteine + Glycine in the cytosol. Alanyl Aminopeptidase (Cys-Gly) (EC 3.4.11.1, 3.4.11.2, 3.4.11.23, 3.4.13.-, 3.4.13.18), encoded by (WP_001018194.1 or A1WE_RS21640) or A1WE_RS00265 or A1WE_RS10320 or A1WE_RS16785 or A1WE_RS21185 or A1WE_RS17510 or (A1WE_RS09485 or WP_000133524.1) or (A1WE_RS17510 or A1WE_RS22840).
- ATP + L-cysteine + L-glutamate -> ADP + gamma-L-Glutamyl-L-cysteine + proton + hydrogenphosphate in the cytosol. Gamma-Glutamylcysteine Synthetase (EC 6.3.2.2), encoded by WP_001130668.1 or A1WE_RS08865 or WP_000611804.1.
- ATP + gamma-L-Glutamyl-L-cysteine + Glycine -> ADP + Reduced glutathione + proton + hydrogenphosphate in the cytosol. Glutathione Synthetase (EC 6.3.2.3), encoded by A1WE_RS07555 or WP_000593259.1.
- 15(S)-HPETE(1-) + 2 Reduced glutathione <-> Oxidized glutathione + Water + (15S)-15-Hydroxy-5,8,11-cis-13-trans-eicosatetraenoate in the cytosol. Glutathione: 15-HPETE oxidoreductase, encoded by WP_001154183.1 or A1WE_RS13905.
- 2 Reduced glutathione + Nicotinamide adenine dinucleotide phosphate <-> Oxidized glutathione + proton + Nicotinamide adenine dinucleotide phosphate - reduced in the cytosol. glutathione disulfide reductase (EC 1.8.1.7), encoded by A1WE_RS04275.
- 2 Reduced glutathione + Hydrogen peroxide -> Oxidized glutathione + 2 Water in the cytosol. Glutathione Peroxidase (EC 1.11.1.9), encoded by (A1WE_RS13905 or WP_001154183.1) or (A1WE_RS13905 or WP_001154183.1).
- (gamma-Glutamylcysteine)n-glycine + Reduced glutathione <-> [Glu(-Cys)]n+1-Gly + Glycine in the cytosol. Glutathione:poly(4-glutamyl-cysteinyl)glycine 4-glutamylcysteinyltransferase, encoded by WP_000595139.1.
- 5-oxoprolinate + ATP + 2 Water -> ADP + L-glutamate + proton + hydrogenphosphate in the cytosol. 5-Oxoproline Amidohydrolase (ATP-Hydrolysing) (Ir) (EC 3.5.2.9), encoded by A1WE_RS07600 or WP_000105562.1.
- L-3-Cyanoalanine + L-glutamate + proton <-> gamma-Glutamyl-beta-cyanoalanine + Water in the cytosol. (5-Glutamyl)-peptide:amino-acid 5-glutamyltransferase (EC 2.3.2.2), encoded by A1WE_RS04545.
- L-3-Cyanoalanine + L-glutamate + 2 proton -> gamma-Glutamyl-3-aminopropiononitrile + Carbon dioxide + Water in the cytosol. (5-Glutamyl)-peptide:amino-acid 5-glutamyltransferase (EC 2.3.2.2), encoded by A1WE_RS04545.
- L-cysteinylglycine + L-glutamate -> Reduced glutathione + Water in the cytosol. Gamma-glutamyltransferase (EC 2.3.2.2), encoded by A1WE_RS04545.
- N1,N8-Bis(glutathionyl)spermidine + Hydroperoxide <-> Water + ROH + Trypanothione disulfide in the cytosol. trypanothione:hydroperoxide oxidoreductase, encoded by WP_001068682.1.

Genes: A1WE_RS04545, WP_001018194.1, A1WE_RS21640, A1WE_RS00265, A1WE_RS10320, A1WE_RS16785, A1WE_RS21185, A1WE_RS17510, A1WE_RS09485, WP_000133524.1, A1WE_RS22840, WP_001130668.1, A1WE_RS08865, WP_000611804.1, WP_001154183.1, A1WE_RS13905, A1WE_RS04275, A1WE_RS07555, WP_000593259.1, A1WE_RS07600, WP_000105562.1, WP_000595139.1, WP_001068682.1